blankName (saracardoso/Metabolic_Models): Retinol metabolism
Organism: Homo sapiens
63 reactions and 99 genes.

- NADP+ + retinol → H+ + NADPH + retinal in the endoplasmic reticulum. MAR06632 (EC 1.1.1.300), encoded by RDH11 or DHRS9 or RDH8 or RDH10 or RDH12 or DHRS3.
- H2O + NAD+ + retinal → 2 H+ + NADH + retinoate in the endoplasmic reticulum. MAR06647 (EC 1.2.1.36), encoded by ALDH1A2 or ALDH1A1.
- H+ + NADPH + O2 + retinoate → 18-hydroxy-all-trans-retinoate + H2O + NADP+ in the endoplasmic reticulum. MAR06658 (EC 1.14.14.1), encoded by CYP3A43 or CYP2D6 or CYP3A5 or CYP2C18 or CYP2E1 or CYP2J2 or CYP19A1 or CYP1B1 or CYP2C9 or CYP2C8 or CYP1A1 or CYP1A2 or CYP4B1 or CYP2U1 or CYP3A4 or CYP3A7 or CYP2C19 or CYP2S1 or CYP4F11 or CYP4Z1 or CYP4F12 or CYP4X1 or CYP4F8 or CYP2B6 or CYP2F1 or CYP2A13 or CYP2A7 or CYP2A6. PMID 12091498, 10823918.
- H+ + NADPH + O2 + retinoate → 4-hydroxy-all-trans-retinoate + H2O + NADP+ in the endoplasmic reticulum. MAR06701 (EC 1.14.-.-), encoded by CYP26A1.
- 4-hydroxy-all-trans-retinoate + H+ + NADPH + O2 → 4-oxo-all-trans-retinoate + 2 H2O + NADP+ in the endoplasmic reticulum. MAR06703 (EC 1.14.-.-), encoded by CYP26B1.
- retinoate + UDP-glucuronate → retinoyl-glucuronide + UDP in the endoplasmic reticulum. MAR08713 (EC 2.4.1.17), encoded by UGT1A1 or UGT1A8 or UGT1A10.
- H+ + NADPH + O2 + retinal → 4-OH-retinal + H2O + NADP+ in the endoplasmic reticulum. MAR06649 (EC 1.14.14.1), encoded by CYP1A2. PMID 9647871.
- retinal → 9-cis-retinal in the endoplasmic reticulum. MAR06650, encoded by RBP2 or RBP1. PMID 9647871.
- 9-cis-retinal + H2O + NAD+ ⇌ 9-cis-retinoate + 2 H+ + NADH in the endoplasmic reticulum. MAR06652 (EC 1.2.1.36), encoded by ALDH1A2 or ALDH1A1. PMID 11007799, 11279029, 10559215.
- 9-cis-retinoate → retinoate in the endoplasmic reticulum. MAR06660, no gene assigned. PMID 9647871. Closed in the default model.
- 9-cis-retinoate + NADPH + O2 → 4-oxo-9-cis-retinoate + H+ + H2O + NADP+ in the endoplasmic reticulum. MAR06665 (EC 1.14.-.-), encoded by CYP26B1. PMID 12091498, 10823918.
- 4-oxo-9-cis-retinoate + UDP-glucuronate → 4-oxo-9-cis-retinoyl-beta-glucuronide + UDP in the endoplasmic reticulum. MAR06669 (EC 2.4.1.17), encoded by UGT2B10 or UGT2A3 or UGT2B28 or UGT3A1 or UGT2B4 or UGT1A6 or UGT3A2 or UGT2B7 or UGT2A1 or UGT2B15 or UGT2B17 or UGT2B11 or UGT1A5 or UGT1A9 or UGT1A1 or UGT1A8 or UGT1A10 or UGT1A3 or UGT1A7 or UGT1A4. PMID 8295481.
- 9-cis-retinal + H+ + NADPH + O2 → 4-OH-9-cis-retinal + H2O + NADP+ in the endoplasmic reticulum. MAR06654 (EC 1.14.14.1), encoded by CYP1A2. PMID 9647871.
- 4-OH-9-cis-retinal + H+ + NADPH + O2 → 4-oxo-9-cis-retinal + 2 H2O + NADP+ in the endoplasmic reticulum. MAR06656 (EC 1.14.14.1), encoded by CYP1A2.
- 13-cis-retinal ⇌ retinal in the endoplasmic reticulum. MAR06673, no gene assigned. PMID 9647871.
- NAD+ + retinol → H+ + NADH + retinal in the endoplasmic reticulum. MAR06633 (EC 1.1.1.1, 1.1.1.105), encoded by HSD17B6 or RDH5 or ADHFE1 or SDR16C5 or ADH6 or ADH1A or ADH7 or ADH1B or ADH5 or ADH4 or ADH1C. Closed in the default model.
- H2O + retinyl-ester → H+ + retinol + fatty acid pool in the cytosol. MAR06636 (EC 3.1.1.1, 3.1.1.3), encoded by PNPLA4 or LIPE or PNPLA3 or LIPG or AADAC or DAGLA or RBP4 or CES5A or DAGLB or LIPC or CEL or CES3 or CES2 or PNLIP or PNPLA2 or LIPF or PNLIPRP1 or CES1 or PNLIPRP3 or PNLIPRP2. Closed in the default model.
- NADP+ + retinol → H+ + NADPH + retinal in the cytosol. MAR06630 (EC 1.1.1.300), encoded by RDH11 or DHRS9 or RDH8 or RDH10 or RDH12 or DHRS3. Closed in the default model.
- H2O + NAD+ + retinal → 2 H+ + NADH + retinoate in the cytosol. MAR06646 (EC 1.2.1.36), encoded by ALDH1A2 or ALDH1A1. Closed in the default model.
- H+ + NADPH + O2 + retinoate → 18-hydroxy-all-trans-retinoate + H2O + NADP+ in the cytosol. MAR06657 (EC 1.14.14.1), encoded by CYP3A43 or CYP2D6 or CYP3A5 or CYP2C18 or CYP2E1 or CYP2J2 or CYP19A1 or CYP1B1 or CYP2C9 or CYP2C8 or CYP1A1 or CYP1A2 or CYP4B1 or CYP2U1 or CYP3A4 or CYP3A7 or CYP2C19 or CYP2S1 or CYP4F11 or CYP4Z1 or CYP4F12 or CYP4X1 or CYP4F8 or CYP2B6 or CYP2F1 or CYP2A13 or CYP2A7 or CYP2A6. PMID 12091498, 10823918.
- H+ + NADPH + O2 + retinoate → 4-hydroxy-all-trans-retinoate + H2O + NADP+ in the cytosol. MAR06700 (EC 1.14.-.-), encoded by CYP26A1.
- 4-hydroxy-all-trans-retinoate + H+ + NADPH + O2 → 4-oxo-all-trans-retinoate + 2 H2O + NADP+ in the cytosol. MAR06702 (EC 1.14.-.-), encoded by CYP26B1.
- 2 H+ + NADPH + retinoate → H2O + NADP+ + retinal in the cytosol. MAR08698, no gene assigned. Closed in the default model.
- H+ + NADPH + O2 + retinal → 4-OH-retinal + H2O + NADP+ in the cytosol. MAR06648 (EC 1.14.14.1), encoded by CYP1A2. PMID 9647871.
- retinal → 11-cis-retinal in the cytosol. MAR06651, encoded by RBP2 or RBP1. Closed in the default model.
- 11-cis-retinal + H+ + NADH → 11-cis-retinol + NAD+ in the cytosol. MAR06638 (EC 1.1.1.105), encoded by HSD17B6 or RDH5 or RDH16 or RLBP1 or DHRS4 or SDR16C5 or DHRS4L2 or RBP3. Closed in the default model.
- 11-cis-retinol ⇌ retinol in the cytosol. MAR08711, no gene assigned.
- NAD+ + retinol → H+ + NADH + retinal in the cytosol. MAR06631 (EC 1.1.1.1, 1.1.1.105), encoded by HSD17B6 or RDH5 or ADHFE1 or SDR16C5 or ADH6 or ADH1A or ADH7 or ADH1B or ADH5 or ADH4 or ADH1C. Closed in the default model.
- APE + H+ + H2O ⇌ PE-LD pool + retinal in the cytosol. MAR06690, no gene assigned.
- A2PE-H2 + H2O ⇌ APE + H+ + retinal in the cytosol. MAR06691, no gene assigned.
- 9-cis-retinal ⇌ retinal in the cytosol. MAR08702, no gene assigned.
- NADPH + O2 + retinol → 4-oxoretinol + H+ + H2O + NADP+ in the cytosol. MAR06634 (EC 1.14.-.-), encoded by CYP26A1.
- H+ + NADPH + O2 + retinol → 4-hydroxyvitamin A1 + H2O + NADP+ in the cytosol. MAR06641 (EC 1.14.-.-), encoded by CYP26B1. PMID 9581846.
- retinol → 9-cis-retinol in the cytosol. MAR06643, encoded by RBP2 or RBP1.
- retinol → 13-cis-retinol in the cytosol. MAR06645, encoded by RBP2 or RBP1. Closed in the default model.
- 11-cis-retinal + H+ + NADPH → 11-cis-retinol + NADP+ in the cytosol. MAR08709 (EC 1.1.1.105), encoded by HSD17B6 or RDH5 or RDH16 or RLBP1 or DHRS4 or SDR16C5 or DHRS4L2 or RBP3. Closed in the default model.
- H+ + NADPH + O2 + retinoate → 4-hydroxyretinoic acid + H2O + NADP+ in the cytosol. MAR08700, encoded by CYP2J2 or CYP2C9 or CYP2C8. Closed in the default model.
- H2O + retinyl-ester → 11-cis-retinol + H+ + fatty acid pool in the cytosol. MAR06637 (EC 3.1.1.64), encoded by RPE65. Closed in the default model.
- H+ + NADPH + O2 + retinol → 4-hydroxyvitamin A1 + H2O + NADP+ in the endoplasmic reticulum. MAR06642 (EC 1.14.-.-), encoded by CYP26B1. PMID 9581846.
- 9-cis-retinal + H+ + NADH → 9-cis-retinol + NAD+ in the cytosol. MAR06644 (EC 1.1.1.105), encoded by HSD17B6 or RDH5 or RDH16 or RLBP1 or DHRS4 or SDR16C5 or DHRS4L2 or RBP3. Closed in the default model.
- 9-cis-retinal + H+ + NADPH + O2 → 4-OH-9-cis-retinal + H2O + NADP+ in the cytosol. MAR06653 (EC 1.14.14.1), encoded by CYP1A2. PMID 9647871.
- 4-OH-9-cis-retinal + H+ + NADPH + O2 → 4-oxo-9-cis-retinal + 2 H2O + NADP+ in the cytosol. MAR06655 (EC 1.14.14.1), encoded by CYP1A2.
- 9-cis-retinoate → retinoate in the cytosol. MAR06659, no gene assigned. PMID 9647871. Closed in the default model.
- 9-cis-retinoate + NADPH + O2 → 4-oxo-9-cis-retinoate + H+ + H2O + NADP+ in the cytosol. MAR06664 (EC 1.14.-.-), encoded by CYP26B1. PMID 12091498, 10823918.
- 4-oxo-9-cis-retinoate + UDP-glucuronate ⇌ 4-oxo-9-cis-retinoyl-beta-glucuronide + UDP in the cytosol. MAR06668 (EC 2.4.1.17), encoded by UGT2B10 or UGT2A3 or UGT2B28 or UGT3A1 or UGT2B4 or UGT1A6 or UGT3A2 or UGT2B7 or UGT2A1 or UGT2B15 or UGT2B17 or UGT2B11 or UGT1A5 or UGT1A9 or UGT1A1 or UGT1A8 or UGT1A10 or UGT1A3 or UGT1A7 or UGT1A4. PMID 8295481.
- 13-cis-retinal → retinal in the cytosol. MAR06672, no gene assigned. PMID 9647871. Closed in the default model.
- 13-cis-retinal + H2O + NAD+ → 2 H+ + NADH + retinoate in the endoplasmic reticulum. MAR06674 (EC 1.2.1.36), encoded by ALDH1A2 or ALDH1A1. PMID 10559215. Closed in the default model.
- 13-cis-retinal + H2O + NAD+ ⇌ 13-cis-retinoate + 2 H+ + NADH in the cytosol. MAR06675 (EC 1.2.1.36), encoded by ALDH1A2 or ALDH1A1. PMID 10559215, 11007799.
- 13-cis-retinoate → retinoate in the cytosol. MAR06661, encoded by GSTM1. PMID 9647871. Closed in the default model.
- 13-cis-retinoate + UDP-glucuronate → 13-cis-retinoyl-glucuronide + UDP in the cytosol. MAR06679 (EC 2.4.1.17), encoded by UGT2B10 or UGT2A3 or UGT2B28 or UGT3A1 or UGT2B4 or UGT1A6 or UGT3A2 or UGT2B7 or UGT2A1 or UGT2B15 or UGT2B17 or UGT2B11 or UGT1A5 or UGT1A9 or UGT1A1 or UGT1A8 or UGT1A10 or UGT1A3 or UGT1A7 or UGT1A4. PMID 10702251.
- 13-cis-retinoate + H+ + NADPH + O2 → 5,8-epoxy-13-cis-retinoate + H2O + NADP+ in the cytosol. MAR06687 (EC 1.14.-.-), encoded by CYP26B1. PMID 11221542.
- 13-cis-retinal + H2O + NAD+ ⇌ 13-cis-retinoate + 2 H+ + NADH in the endoplasmic reticulum. MAR06676 (EC 1.2.1.36), encoded by ALDH1A2 or ALDH1A1. PMID 10559215, 11007799.
- 13-cis-retinoate → retinoate in the endoplasmic reticulum. MAR06662, no gene assigned. PMID 9647871. Closed in the default model.
- 13-cis-retinoate + UDP-glucuronate → 13-cis-retinoyl-beta-D-glucuronide + UDP in the endoplasmic reticulum. MAR06680 (EC 2.4.1.17), encoded by UGT2B10 or UGT2A3 or UGT2B28 or UGT3A1 or UGT2B4 or UGT1A6 or UGT3A2 or UGT2B7 or UGT2A1 or UGT2B15 or UGT2B17 or UGT2B11 or UGT1A5 or UGT1A9 or UGT1A1 or UGT1A8 or UGT1A10 or UGT1A3 or UGT1A7 or UGT1A4. PMID 10702251.
- 13-cis-retinoate + H+ + NADPH + O2 → 4-oxo-13-cis-retinoate + H2O + NADP+ in the endoplasmic reticulum. MAR06682 (EC 1.14.-.-), encoded by CYP26B1. PMID 12091498, 10823918.
- 13-cis-retinoate + UDP-glucuronate → 13-cis-retinoyl-glucuronide + UDP in the endoplasmic reticulum. MAR08717 (EC 2.4.1.17), encoded by UGT1A1 or UGT1A8 or UGT1A10. Closed in the default model.
- 13-cis-retinal + H+ + NADPH + O2 → 4-OH-13-cis-retinal + H2O + NADP+ in the cytosol. MAR06677 (EC 1.14.-.-), encoded by CYP26A1. PMID 9647871.
- 13-cis-retinal + H+ + NADPH + O2 → 4-OH-13-cis-retinal + H2O + NADP+ in the endoplasmic reticulum. MAR06678 (EC 1.14.-.-), encoded by CYP26A1. PMID 9647871.
- A2PE-H2 + FAD ⇌ A2PE + FADH2 in the cytosol. MAR06692, no gene assigned.
- A2PE + H2O ⇌ H+ + N-retinylidene-N-retinylethanolamine + phosphatidate-LD-PE pool in the cytosol. MAR06693, no gene assigned.
- beta-carotene + O2 → 2 retinal in the cytosol. MAR08697 (EC 3.1.6.14), encoded by BCO1.
- 13-cis-retinal + H2O + NADP+ → 13-cis-retinoate + 2 H+ + NADPH in the cytosol. MAR08699, no gene assigned. Closed in the default model.
- 13-cis-retinal + H+ + NADH → 13-cis-retinol + NAD+ in the cytosol. MAR08710 (EC 1.1.1.315), encoded by RDH5. Closed in the default model.

Genes: RDH11, DHRS9, RDH8, RDH10, RDH12, DHRS3, HSD17B6, RDH5, ADHFE1, SDR16C5, ADH6, ADH1A, ADH7, ADH1B, ADH5, ADH4, ADH1C, CYP26A1, PNPLA4, LIPE, PNPLA3, LIPG, AADAC, DAGLA, RBP4, CES5A, DAGLB, LIPC, CEL, CES3, CES2, PNLIP, PNPLA2, LIPF, PNLIPRP1, CES1, PNLIPRP3, PNLIPRP2, RPE65, RDH16, RLBP1, DHRS4, DHRS4L2, RBP3, CYP26B1, RBP2, RBP1, ALDH1A2, ALDH1A1, CYP1A2, CYP3A43, CYP2D6, CYP3A5, CYP2C18, CYP2E1, CYP2J2, CYP19A1, CYP1B1, CYP2C9, CYP2C8, CYP1A1, CYP4B1, CYP2U1, CYP3A4, CYP3A7, CYP2C19, CYP2S1, CYP4F11, CYP4Z1, CYP4F12, CYP4X1, CYP4F8, CYP2B6, CYP2F1, CYP2A13, CYP2A7, CYP2A6, GSTM1, UGT2B10, UGT2A3, UGT2B28, UGT3A1, UGT2B4, UGT1A6, UGT3A2, UGT2B7, UGT2A1, UGT2B15, UGT2B17, UGT2B11, UGT1A5, UGT1A9, UGT1A1, UGT1A8, UGT1A10, UGT1A3, UGT1A7, UGT1A4, BCO1